140 (SBRG/bigg_models): Membrane Lipid Metabolism
Organism: an organism or community that the file does not name
52 reactions and 14 genes.

1. Acyl-CoA dehydrogenase (butanoyl-CoA), EC 1.3.3.6, 1.3.8.1, 1.3.8.7
   FAD + Butanoyl-CoA <-> FADH2 + Crotonoyl-CoA  (cytosol)
   Genes: ECO26_0237

2. 3-hydroxyacyl-CoA dehydratase (3-hydroxybutanoyl-CoA), EC 4.2.1.150, 4.2.1.17, 4.2.1.55
   (S)-3-Hydroxybutanoyl-CoA <-> H2O + Crotonoyl-CoA  (cytosol)
   Genes: ECO26_4741 or ECO26_3328

3. Acyl-CoA dehydrogenase (hexanoyl-CoA), EC 1.3.99.3
   Hexanoyl-CoA (n-C6:0CoA) + FAD <-> FADH2 + trans-Hex-2-enoyl-CoA  (cytosol)
   Genes: ECO26_0237

4. 3-hydroxyacyl-CoA dehydratase (3-hydroxyhexanoyl-CoA), EC 4.2.1.17, 4.2.1.74
   (S)-3-Hydroxyhexanoyl-CoA <-> trans-Hex-2-enoyl-CoA + H2O  (cytosol)
   Genes: ECO26_4741 or ECO26_3328

5. Acyl-CoA dehydrogenase (octanoyl-CoA), EC 1.3.3.6, 1.3.8.7, 1.3.8.8
   Octanoyl-CoA (n-C8:0CoA) + FAD <-> FADH2 + trans-Oct-2-enoyl-CoA  (cytosol)
   Genes: ECO26_0237

6. 3-hydroxyacyl-CoA dehydratase (3-hydroxyoctanoyl-CoA), EC 4.2.1.17, 4.2.1.74
   (S)-3-Hydroxyoctanoyl-CoA <-> H2O + trans-Oct-2-enoyl-CoA  (cytosol)
   Genes: ECO26_4741 or ECO26_3328

7. Acyl-CoA dehydrogenase (decanoyl-CoA), EC 1.3.99.3
   Decanoyl-CoA (n-C10:0CoA) + FAD <-> trans-Dec-2-enoyl-CoA + FADH2  (cytosol)
   Genes: ECO26_0237

8. 3-hydroxyacyl-CoA dehydratase (3-hydroxydecanoyl-CoA), EC 4.2.1.17, 4.2.1.74
   (S)-3-Hydroxydecanoyl-CoA <-> trans-Dec-2-enoyl-CoA + H2O  (cytosol)
   Genes: ECO26_4741 or ECO26_3328

9. Acyl-CoA dehydrogenase (dodecanoyl-CoA), EC 1.3.3.6, 1.3.8.7, 1.3.8.8
   Dodecanoyl-CoA (n-C12:0CoA) + FAD <-> FADH2 + trans-Dodec-2-enoyl-CoA  (cytosol)
   Genes: ECO26_0237

10. 3-hydroxyacyl-CoA dehydratase (3-hydroxydodecanoyl-CoA), EC 4.2.1.17, 4.2.1.74
   (S)-3-Hydroxydodecanoyl-CoA <-> H2O + trans-Dodec-2-enoyl-CoA  (cytosol)
   Genes: ECO26_4741 or ECO26_3328

11. Acyl-CoA dehydrogenase (tetradecanoyl-CoA), EC 1.3.3.6, 1.3.8.7, 1.3.8.8
   Tetradecanoyl-CoA (n-C14:0CoA) + FAD <-> FADH2 + trans-Tetradec-2-enoyl-CoA  (cytosol)
   Genes: ECO26_0237

12. 3-cis-2-trans-enoyl-CoA isomerase, EC 5.3.3.8
   Tetradecenoyl-CoA (n-C14:1CoA) <-> trans-Tetradec-2-enoyl-CoA  (cytosol)
   Genes: ECO26_4741

13. 3-hydroxyacyl-CoA dehydratase (3-hydroxytetradecanoyl-CoA), EC 4.2.1.17, 4.2.1.74
   (S)-3-Hydroxytetradecanoyl-CoA <-> H2O + trans-Tetradec-2-enoyl-CoA  (cytosol)
   Genes: ECO26_4741 or ECO26_3328

14. Acyl-CoA dehydrogenase (octadecanoyl-CoA)
   Stearoyl-CoA (n-C18:0CoA) + FAD <-> FADH2 + trans-Octadec-2-enoyl-CoA  (cytosol)
   Genes: ECO26_0237

15. 3-cis-2-trans-enoyl-CoA isomerase, EC 5.3.3.8
   Octadecenoyl-CoA (n-C18:1CoA) <-> trans-Octadec-2-enoyl-CoA  (cytosol)
   Genes: ECO26_4741

16. 3-hydroxyacyl-CoA dehydratase (3-hydroxyoctadecanoyl-CoA), EC 4.2.1.134, 4.2.1.17
   (S)-3-Hydroxyoctadecanoyl-CoA <-> trans-Octadec-2-enoyl-CoA + H2O  (cytosol)
   Genes: ECO26_4741 or ECO26_3328

17. 3-cis-2-trans-enoyl-CoA isomerase, EC 5.3.3.8
   Hexadecenoyl-CoA (n-C16:1CoA) <-> trans-Hexadec-2-enoyl-CoA  (cytosol)
   Genes: ECO26_4741

18. Acyl-CoA dehydrogenase (hexadecanoyl-CoA), EC 1.3.3.6, 1.3.8.7, 1.3.8.8
   FAD + Palmitoyl-CoA (n-C16:0CoA) <-> trans-Hexadec-2-enoyl-CoA + FADH2  (cytosol)
   Genes: ECO26_0237

19. 3-hydroxyacyl-CoA dehydratase (3-hydroxyhexadecanoyl-CoA), EC 4.2.1.17, 4.2.1.74
   (S)-3-Hydroxyhexadecanoyl-CoA <-> H2O + trans-Hexadec-2-enoyl-CoA  (cytosol)
   Genes: ECO26_4741 or ECO26_3328

20. ODECOAI
   Octadecenoyl-CoA (n-C18:1CoA) -> trans-Octadec-2-enoyl-CoA  (cytosol)
   Genes: ECO26_4741

21. HDCOAI
   Hexadecenoyl-CoA (n-C16:1CoA) -> trans-Hexadec-2-enoyl-CoA  (cytosol)
   Genes: ECO26_4741

22. TDECOAI
   Tetradecenoyl-CoA (n-C14:1CoA) -> trans-Tetradec-2-enoyl-CoA  (cytosol)
   Genes: ECO26_4741

23. Acetyl-CoA C-acetyltransferase, EC 2.3.1.9
   2 Acetyl-CoA <-> CoA + Acetoacetyl-CoA  (cytosol)
   Genes: ECO26_3329 or ECO26_4742

24. 3-hydroxyacyl-CoA dehydrogenase (acetoacetyl-CoA), EC 1.1.1.35
   NADH + Acetoacetyl-CoA + H+ <-> NAD+ + (S)-3-Hydroxybutanoyl-CoA  (cytosol)
   Genes: ECO26_4741 or ECO26_3328

25. 3-hydroxyacyl-CoA dehydrogenase (acetoacetyl-CoA), EC 1.1.1.35
   NAD+ + (S)-3-Hydroxybutanoyl-CoA -> NADH + Acetoacetyl-CoA + H+  (cytosol)
   Genes: ECO26_4741 or ECO26_3328

26. Acetyl-CoA C-acyltransferase (butanoyl-CoA) (r), EC 2.3.1.16, 2.3.1.9
   Acetyl-CoA + Butanoyl-CoA <-> CoA + 3-Oxohexanoyl-CoA  (cytosol)
   Genes: ECO26_3329 or ECO26_4742

27. 3-hydroxyacyl-CoA dehydrogenase (3-oxohexanoyl-CoA), EC 1.1.1.211, 1.1.1.35
   NADH + 3-Oxohexanoyl-CoA + H+ <-> NAD+ + (S)-3-Hydroxyhexanoyl-CoA  (cytosol)
   Genes: ECO26_4741 or ECO26_3328

28. 3-hydroxyacyl-CoA dehydrogenase (3-oxohexanoyl-CoA), EC 1.1.1.211, 1.1.1.35
   (S)-3-Hydroxyhexanoyl-CoA + NAD+ -> 3-Oxohexanoyl-CoA + NADH + H+  (cytosol)
   Genes: ECO26_4741 or ECO26_3328

29. Acetyl-CoA C-acyltransferase (hexanoyl-CoA) (r), EC 2.3.1.9
   Acetyl-CoA + Hexanoyl-CoA (n-C6:0CoA) <-> 3-Oxooctanoyl-CoA + CoA  (cytosol)
   Genes: ECO26_3329 or ECO26_4742

30. 3-hydroxyacyl-CoA dehydrogenase (3-oxooctanoyl-CoA), EC 1.1.1.211, 1.1.1.35
   NADH + 3-Oxooctanoyl-CoA + H+ <-> NAD+ + (S)-3-Hydroxyoctanoyl-CoA  (cytosol)
   Genes: ECO26_4741 or ECO26_3328

31. 3-hydroxyacyl-CoA dehydrogenase (3-oxooctanoyl-CoA), EC 1.1.1.211, 1.1.1.35
   NAD+ + (S)-3-Hydroxyoctanoyl-CoA -> 3-Oxooctanoyl-CoA + NADH + H+  (cytosol)
   Genes: ECO26_3328 or ECO26_4741

32. Acetyl-CoA C-acyltransferase (octanoyl-CoA) (r), EC 2.3.1.16, 2.3.1.9
   Octanoyl-CoA (n-C8:0CoA) + Acetyl-CoA <-> CoA + 3-Oxodecanoyl-CoA  (cytosol)
   Genes: ECO26_3329 or ECO26_4742

33. 3-hydroxyacyl-CoA dehydrogenase (3-oxodecanoyl-CoA), EC 1.1.1.211, 1.1.1.35
   NADH + H+ + 3-Oxodecanoyl-CoA <-> NAD+ + (S)-3-Hydroxydecanoyl-CoA  (cytosol)
   Genes: ECO26_4741 or ECO26_3328

34. 3-hydroxyacyl-CoA dehydrogenase (3-oxodecanoyl-CoA), EC 1.1.1.211, 1.1.1.35
   NAD+ + (S)-3-Hydroxydecanoyl-CoA -> NADH + H+ + 3-Oxodecanoyl-CoA  (cytosol)
   Genes: ECO26_4741 or ECO26_3328

35. Acetyl-CoA C-acyltransferase (decanoyl-CoA) (r), EC 2.3.1.9
   Acetyl-CoA + Decanoyl-CoA (n-C10:0CoA) <-> CoA + 3-Oxododecanoyl-CoA  (cytosol)
   Genes: ECO26_3329 or ECO26_4742

36. 3-hydroxyacyl-CoA dehydrogenase (3-oxododecanoyl-CoA), EC 1.1.1.211, 1.1.1.35
   NADH + 3-Oxododecanoyl-CoA + H+ <-> (S)-3-Hydroxydodecanoyl-CoA + NAD+  (cytosol)
   Genes: ECO26_4741 or ECO26_3328

37. 3-hydroxyacyl-CoA dehydrogenase (3-oxododecanoyl-CoA), EC 1.1.1.211, 1.1.1.35
   (S)-3-Hydroxydodecanoyl-CoA + NAD+ -> 3-Oxododecanoyl-CoA + NADH + H+  (cytosol)
   Genes: ECO26_4741 or ECO26_3328

38. Acetyl-CoA C-acyltransferase (dodecanoyl-CoA) (r), EC 2.3.1.16, 2.3.1.9
   Acetyl-CoA + Dodecanoyl-CoA (n-C12:0CoA) <-> CoA + 3-Oxotetradecanoyl-CoA  (cytosol)
   Genes: ECO26_3329 or ECO26_4742

39. 3-hydroxyacyl-CoA dehydrogenase (3-oxotetradecanoyl-CoA), EC 1.1.1.211, 1.1.1.35
   NADH + 3-Oxotetradecanoyl-CoA + H+ <-> NAD+ + (S)-3-Hydroxytetradecanoyl-CoA  (cytosol)
   Genes: ECO26_4741 or ECO26_3328

40. 3-hydroxyacyl-CoA dehydrogenase (3-oxotetradecanoyl-CoA), EC 1.1.1.211, 1.1.1.35
   NAD+ + (S)-3-Hydroxytetradecanoyl-CoA -> NADH + 3-Oxotetradecanoyl-CoA + H+  (cytosol)
   Genes: ECO26_4741 or ECO26_3328

41. Acetyl-CoA C-acyltransferase (tetradecanoyl-CoA) (r), EC 2.3.1.155, 2.3.1.16, 2.3.1.9
   Acetyl-CoA + Tetradecanoyl-CoA (n-C14:0CoA) <-> CoA + 3-Oxohexadecanoyl-CoA  (cytosol)
   Genes: ECO26_3329 or ECO26_4742

42. 3-hydroxyacyl-CoA dehydrogenase (3-oxohexadecanoyl-CoA), EC 1.1.1.211, 1.1.1.35
   NADH + 3-Oxohexadecanoyl-CoA + H+ <-> (S)-3-Hydroxyhexadecanoyl-CoA + NAD+  (cytosol)
   Genes: ECO26_4741 or ECO26_3328

43. 3-hydroxyacyl-CoA dehydrogenase (3-oxohexadecanoyl-CoA), EC 1.1.1.211, 1.1.1.35
   NAD+ + (S)-3-Hydroxyhexadecanoyl-CoA -> NADH + 3-Oxohexadecanoyl-CoA + H+  (cytosol)
   Genes: ECO26_4741 or ECO26_3328

44. Acetyl-CoA acyltransferase (hexadecanoyl-CoA), (r)
   CoA + 3-Oxooctadecanoyl-CoA <-> Acetyl-CoA + Palmitoyl-CoA (n-C16:0CoA)  (cytosol)
   Genes: ECO26_3329 or ECO26_4742

45. Acetyl-CoA carboxylase, EC 6.4.1.2
   Acetyl-CoA + ATP + Bicarbonate -> Malonyl-CoA + H+ + Phosphate + ADP  (cytosol)
   Genes: ECO26_0187 and ECO26_3304 and ECO26_4353 and ECO26_4354

46. Malonyl-CoA-ACP transacylase, EC 2.3.1.-, 2.3.1.0, 2.3.1.39
   Malonyl-CoA + acyl carrier protein <-> Malonyl-[acyl-carrier protein] + CoA  (cytosol)
   Genes: ECO26_1427 and ECO26_1425

47. Beta-ketoacyl-ACP synthase, EC 2.3.1.-, 2.3.1.179, 2.3.1.180
   Acetyl-ACP + Malonyl-[acyl-carrier protein] + H+ -> Acetoacetyl-ACP + acyl carrier protein + CO2  (cytosol)
   Genes: ECO26_3311 or ECO26_1428

48. Acetyl-CoA ACP transacylase, EC 2.3.1.-, 2.3.1.179, 2.3.1.180
   Acetyl-CoA + acyl carrier protein <-> Acetyl-ACP + CoA  (cytosol)
   Genes: ECO26_1427 and ECO26_1424

49. Beta-ketoacyl-ACP synthase (2), EC 2.3.1.180
   Acetyl-CoA + Malonyl-[acyl-carrier protein] + H+ -> Acetoacetyl-ACP + CO2 + CoA  (cytosol)
   Genes: ECO26_1424

50. Malonyl-ACP decarboxylase, EC 2.3.1, 4.1.1.87
   H+ + Malonyl-[acyl-carrier protein] -> CO2 + Acetyl-ACP  (cytosol)
   Genes: ECO26_3311

51. 3-hydroxyacyl-CoA dehydrogenase (3-oxooctadecanoyl-CoA), peroxisomal, EC 1.1.1.35
   NADH + 3-Oxooctadecanoyl-CoA + H+ <-> (S)-3-Hydroxyoctadecanoyl-CoA + NAD+  (cytosol)
   Genes: ECO26_4741 or ECO26_3328

52. 3-hydroxyacyl-CoA dehydrogenase (3-oxooctadecanoyl-CoA), EC 1.1.1.35
   (S)-3-Hydroxyoctadecanoyl-CoA + NAD+ -> NADH + 3-Oxooctadecanoyl-CoA + H+  (cytosol)
   Genes: ECO26_4741 or ECO26_3328